AGORA2 Escherichia coli 180600: genome-scale metabolic model of Escherichia coli 180600 (version 2.01)
AGORA2 reconstructs the metabolism of human-associated microbes: drafts from KBase/ModelSEED refined with the DEMETER pipeline (Heinken et al. 2023, PMID 36658342).

The model has 3629 reactions, 3144 metabolites and 1402 genes. Metabolites by compartment: cytosol 2010, extracellular space 567, periplasm 567.

Subsystems (reactions, genes):
- Transport, periplasmatic: 1165, 0
- Exchange/demand reaction: 588, 118
- Glycerophospholipid metabolism: 209, 68
- Drug metabolism: 185, 4
- Fatty acid synthesis: 133, 19
- Nucleotide interconversion: 84, 71
- Arginine and proline metabolism: 44, 65
- Reactions with no subsystem: 41, 18
- Cell wall biosynthesis: 39, 37
- Glycolysis/gluconeogenesis: 36, 64
- Phenylalanine metabolism: 35, 40
- Xenobiotics metabolism: 34, 41
- Valine, leucine, and isoleucine metabolism: 33, 39
- Pyruvate metabolism: 33, 66
- Pentose phosphate pathway: 31, 45
- Pentose and glucuronate interconversions: 30, 48
- Methionine and cysteine metabolism: 30, 40
- Lipopolysaccharide biosynthesis: 30, 30
- Folate metabolism: 29, 34
- Ubiquinone and other terpenoid-quinone biosynthesis: 28, 17
- Fructose and mannose metabolism: 28, 55
- Citric acid cycle: 26, 45
- Starch and sucrose metabolism: 26, 33
- Glycine, serine, alanine, and threonine metabolism: 23, 41
- Flavonoid, isoflavonoid, and polyphenol metabolism: 23, 21
- Pyrimidine synthesis: 23, 22
- Lysine metabolism: 21, 23
- Fatty acid oxidation: 21, 24
- Vitamin B12 metabolism: 21, 14
- NAD metabolism: 21, 26
- Glyoxylate and dicarboxylate metabolism: 20, 40
- Tyrosine metabolism: 20, 29
- Terpenoid backbone biosynthesis: 20, 16
- Biotin metabolism: 19, 12
- Tryptophan metabolism: 18, 28
- Peptide metabolism: 18, 10
- Propanoate metabolism: 17, 35
- Purine catabolism: 17, 24
- Aminosugar metabolism: 17, 30
- Pyrimidine catabolism: 16, 19
- Histidine metabolism: 16, 18
- Vitamin B6 metabolism: 15, 20
- Miscellaneous: 15, 27
- Thiamine metabolism: 15, 22
- Vitamin B2 metabolism: 15, 17
- Galactose metabolism: 15, 21
- Sulfur metabolism: 14, 19
- CoA synthesis: 13, 11
- Glutamate metabolism: 13, 23
- Purine synthesis: 13, 13
- Alanine and aspartate metabolism: 12, 17
- Glutathione metabolism: 11, 23
- Butanoate metabolism: 10, 11
- Sphingolipid metabolism: 10, 6
- Urea cycle: 9, 20
- Heme synthesis: 9, 11
- Inositol phosphate metabolism: 9, 7
- Ascorbate and aldarate metabolism: 8, 12
- Beta-alanine metabolism: 8, 18
- Plant polysaccharide degradation: 7, 6
- N-glycan degradation: 7, 7
- Nitrogen metabolism: 7, 6
- Aminobenzoate degradation: 6, 6
- Bile acid metabolism: 6, 2
- Nucleotide sugar metabolism: 6, 11
- Others: 6, 8
- Vitamin A metabolism: 6, 11
- Methane metabolism: 5, 6
- Cholesterol metabolism: 5, 5
- O-glycan degradation: 5, 3
- Unassigned: 5, 8
- Nucleotide salvage pathway: 4, 6
- Phenylpropanoid biosynthesis: 4, 2
- Squalene and cholesterol synthesis: 4, 7
- Geraniol degradation: 4, 9
- Fluorobenzoate degradation: 3, 1
- Benzoate degradation: 3, 2
- Tetrahydrobiopterin metabolism: 3, 2
- Fatty acid biosynthesis: 3, 2
- ROS detoxification: 3, 8
- Zeatin biosynthesis: 2, 2
- Toluene degradation: 2, 3
- Atrazine degradation: 2, 2
- Oxidative phosphorylation: 2, 3
- Steroid metabolism: 2, 4
- Biosynthesis of siderophore group nonribosomal peptides: 2, 3
- Primary amine metabolism: 2, 2
- Diterpenoid biosynthesis: 2, 1
- tRNA Charging: 2, 3
- Bile acid synthesis: 2, 8
- Taurine and hypotaurine metabolism: 2, 7
- Histone phosphorylation: 2, 5
- Limonene and pinene degradation: 2, 3
- Naphthalene degradation: 2, 4
- CoA catabolism: 2, 3
- Selenoamino acid metabolism: 2, 3
- Carbon fixation pathways in prokaryotes: 1, 5
- Glycine, serine and threonine metabolism: 1, 1
- Transport, extracellular: 1, 0
- C5-branched dibasic acid metabolism: 1, 1
- Nicotine degradation: 1, 1
- Heparan sulfate degradation: 1, 1
- Glycosphingolipid metabolism: 1, 1
- Arachidonic acid metabolism: 1, 2
- D-Arginine and D-ornithine metabolism: 1, 2
- Cyanoamino acid metabolism: 1, 5
- Lipoate metabolism: 1, 2
- Carbon fixation in photosynthetic organisms: 1, 1
- Isoquinoline alkaloid biosynthesis: 1, 1